One carbon pool by folate - Mycobacterium tuberculosis variant bovis BCG Pasteur 1173P2
KEGG pathway mbb00670
Organism: Mycobacterium tuberculosis variant bovis BCG Pasteur 1173P2 (Prokaryotes > Bacteria > Actinomycetota > Mycobacterium)
Projected from a reference pathway through KEGG orthologs, so not all of it need apply to this organism.
Class: Metabolism > Metabolism of cofactors and vitamins

[Methionine degradation (module M00035, partly present)]
Step 1: L-Methionine => S-Adenosyl-L-methionine. Orthophosphate + Diphosphate + S-Adenosyl-L-methionine <=> ATP + L-Methionine + H2O (R00177, EC 2.5.1.6). Catalysed by S-adenosylmethionine synthetase: metK (BCG_1453).
Step 2: S-Adenosyl-L-methionine => S-Adenosyl-L-homocysteine. Reaction R04858. No gene is listed for this step.
Step 3: S-Adenosyl-L-homocysteine => L-Homocysteine. S-Adenosyl-L-homocysteine + H2O <=> Adenosine + L-Homocysteine (R00192, EC 3.13.2.1). Catalysed by adenosylhomocysteinase: sahH (BCG_3277c).
Step 4: L-Serine + L-Homocysteine => L-Cystathionine. L-Serine + L-Homocysteine <=> L-Cystathionine + H2O (R01290, EC 4.2.1.22). Catalysed by cystathionine beta-synthase: cbs (BCG_1135).

[C1-unit interconversion, prokaryotes (module M00140, partly present)]
Step 1: Tetrahydrofolate <=> 5,10-Methylenetetrahydrofolate. 5,10-Methylenetetrahydrofolate + Glycine + H2O <=> Tetrahydrofolate + L-Serine (R00945, EC 2.1.2.1). Catalysed by glycine hydroxymethyltransferase: glyA2 (BCG_0101c), glyA1 (BCG_1153).
Step 2: 5,10-Methylenetetrahydrofolate <=> 5,10-Methenyltetrahydrofolate. 5,10-Methylenetetrahydrofolate + NADP+ <=> 5,10-Methenyltetrahydrofolate + NADPH (R01220, EC 1.5.1.5). Catalysed by methylenetetrahydrofolate dehydrogenase (NADP+) / methenyltetrahydrofolate cyclohydrolase: folD (BCG_3428c).
Step 3: 5,10-Methenyltetrahydrofolate <=> 10-Formyltetrahydrofolate. 5,10-Methenyltetrahydrofolate + H2O <=> 10-Formyltetrahydrofolate + H+ (R01655, EC 3.5.4.9). Catalysed by methylenetetrahydrofolate dehydrogenase (NADP+) / methenyltetrahydrofolate cyclohydrolase: folD.
Step 4: 10-Formyltetrahydrofolate <=> Tetrahydrofolate. Reaction R00943. No gene is listed for this step.

[Further reactions]
  5-Methyltetrahydrofolate <=> Tetrahydrofolate. 5-Methyltetrahydrofolate + L-Homocysteine <=> Tetrahydrofolate + L-Methionine (R00946, EC 2.1.1.13). Catalysed by 5-methyltetrahydrofolate--homocysteine methyltransferase: metH (BCG_2141c).
  Tetrahydrofolate <=> 5,10-Methylenetetrahydrofolate. [Protein]-S8-aminomethyldihydrolipoyllysine + Tetrahydrofolate <=> Dihydrolipoylprotein + 5,10-Methylenetetrahydrofolate + Ammonia (R04125, EC 2.1.2.10). Catalysed by glycine cleavage system T protein (aminomethyltransferase): gcvT (BCG_2227c).
  5,10-Methylenetetrahydrofolate <=> Dihydrofolate. dUMP + 5,10-Methylenetetrahydrofolate <=> Dihydrofolate + dTMP (R02101, EC 2.1.1.45). Catalysed by thymidylate synthase: thyA (BCG_2781c).
  Dihydrofolate <=> Tetrahydrofolate. Tetrahydrofolate + NAD+ <=> Dihydrofolate + NADH + H+ (R00936, EC 1.5.1.3). Catalysed by dihydrofolate reductase: dfrA (BCG_2780c).
  Dihydrofolate <=> Tetrahydrofolate. Tetrahydrofolate + NADP+ <=> Dihydrofolate + NADPH + H+ (R00939, EC 1.5.1.3). Catalysed by dihydrofolate reductase: dfrA.
  5,10-Methylenetetrahydrofolate <=> Tetrahydrofolate. 5,10-Methylenetetrahydrofolate + dUMP + NADPH + H+ <=> Tetrahydrofolate + dTMP + NADP+ (R06613, EC 2.1.1.148). Catalysed by thymidylate synthase (FAD): BCG_2770c.
  5,10-Methenyltetrahydrofolate => Folinic acid. Folinic acid <=> 5,10-Methenyltetrahydrofolate + H2O (R02300, EC 2.1.2.10). Catalysed by glycine cleavage system T protein (aminomethyltransferase): gcvT.
  Folinic acid => 5,10-Methenyltetrahydrofolate. ATP + Folinic acid + H+ <=> ADP + Orthophosphate + 5,10-Methenyltetrahydrofolate (R02301, EC 6.3.3.2). Catalysed by 5-formyltetrahydrofolate cyclo-ligase: BCG_1047c.
  5,10-Methenyltetrahydrofolate => Tetrahydrofolate. 5'-Phosphoribosylglycinamide + 5,10-Methenyltetrahydrofolate + H2O <=> 5'-Phosphoribosyl-N-formylglycinamide + Tetrahydrofolate (R04326, EC 2.1.2.2). Catalysed by phosphoribosylglycinamide formyltransferase 1: purN (BCG_1010).
  10-Formyltetrahydrofolate => Tetrahydrofolate. 10-Formyltetrahydrofolate + H2O <=> Formate + Tetrahydrofolate (R00944, EC 3.5.1.10). Catalysed by formyltetrahydrofolate deformylase: purU (BCG_2985).
  10-Formyltetrahydrofolate <=> Tetrahydrofolate. 10-Formyltetrahydrofolate + 5'-Phosphoribosylglycinamide <=> Tetrahydrofolate + 5'-Phosphoribosyl-N-formylglycinamide (R04325, EC 2.1.2.2). Catalysed by phosphoribosylglycinamide formyltransferase 1: purN.
  10-Formyltetrahydrofolate <=> Tetrahydrofolate. 10-Formyltetrahydrofolate + 1-(5'-Phosphoribosyl)-5-amino-4-imidazolecarboxamide <=> Tetrahydrofolate + 1-(5'-Phosphoribosyl)-5-formamido-4-imidazolecarboxamide (R04560, EC 2.1.2.3). Catalysed by phosphoribosylaminoimidazolecarboxamide formyltransferase / IMP cyclohydrolase: purH (BCG_1011).
  L-Homocysteine => L-Methionine. S-Methyl-L-methionine + L-Homocysteine <=> 2 L-Methionine (R11063, EC 2.1.1.10). Catalysed by homocysteine S-methyltransferase: mmuM (BCG_2478).
  Folate => Tetrahydrofolate. Tetrahydrofolate + 2 NAD+ <=> Folate + 2 NADH + 2 H+ (R00937, EC 1.5.1.3). Catalysed by dihydrofolate reductase: dfrA.
  Folate => Tetrahydrofolate. Tetrahydrofolate + 2 NADP+ <=> Folate + 2 NADPH + 2 H+ (R00940, EC 1.5.1.3). Catalysed by dihydrofolate reductase: dfrA.
  Folate <=> Dihydrofolate. Dihydrofolate + NAD+ <=> Folate + NADH + H+ (R02235, EC 1.5.1.3). Catalysed by dihydrofolate reductase: dfrA.
  Folate <=> Dihydrofolate. Dihydrofolate + NADP+ <=> Folate + NADPH + H+ (R02236, EC 1.5.1.3). Catalysed by dihydrofolate reductase: dfrA.

[Other genes on the map]
  gcvB (BCG_1867): Probable glycine dehydrogenase gcvB [K00281; EC 1.4.4.2]
  lpd (BCG_0502): Dihydrolipoamide dehydrogenase lpd [K00382; EC 1.8.1.4]
  gcvH (BCG_1861): Probable glycine cleavage system H protein gcvH [K02437]

[Modules complete in this genome]
  Glycine cleavage system (M00621)
